Pentose and glucuronate interconversions in Citrobacter freundii
Subsystem of 546.470 (emmamglass/ProbioticsAndWomensHealth), a genome-scale metabolic model of Citrobacter freundii. It holds 29 reactions and 43 genes.
The model file names no subsystems; reactions are grouped by the subsystem or pathway that their identifiers have in BiGG, VMH, KEGG or MetaCyc, so a group may be only a fragment of its pathway.
Gene identifiers with a prefix, such as cfq:C2U38_22380, appear to be sequence matches in KEGG and can belong to other species.

reaction | equation | compartment | EC | gene rule | PMID
D-Altronate Hydro-Lyase (2-Dehydro-3-Deoxy-D-Gluconate-Forming) | D-Altronate -> 2-keto-3-deoxygluconate + H2O | cytosol | 4.2.1.7 | cfq:C2U38_22380 | -
2-Dehydro-3-deoxy-D-gluconate:NAD+ 5-oxidoreductase | NAD + 2-keto-3-deoxygluconate <-> 2,5-Diketo-3-deoxy-D-gluconate + NADH + H+ | cytosol | 1.1.1.125, 1.1.1.127 | cfd:CFNIH1_01190 or cpot:FOB25_01305 or oih:OB2814 | -
5-Dehydro-4-deoxy-D-glucuronate ketol-isomerase | 5-Dehydro-4-deoxy-D-glucuronate <-> 2,5-Diketo-3-deoxy-D-gluconate | cytosol | 5.3.1.17 | cbra:A6J81_21815 | -
D-mannonate hydro-lyase | D-Mannonate -> H2O + 2-keto-3-deoxygluconate | cytosol | 4.2.1.8 | sgl:SG1838 or csz:CSSP291_08550 or cif:AL515_04380 or cfd:CFNIH1_17595 or cyo:CD187_08205 | -
D-Mannonate:NAD+ 5-oxidoreductase | D-Mannonate + NAD <-> D-Fructuronate + NADH + H+ | cytosol | 1.1.1.57 | cpot:FOB25_00145 or cif:AL515_04385 or kox:KOX_25840 | -
D-glucuronate aldose-ketose-isomerase | beta-D-Glucuronic acid <-> D-Fructuronate | cytosol | 5.3.1.12 | cyo:CD187_03070 | -
D-xylose:NADP+ 1-oxidoreductase | beta-D-Xylose + NADP <-> D-Xylonolactone + NADPH + H+ | cytosol | 1.1.1.179 | ppm:PPSC2_10590 | -
D-xylose:NAD+ 1-oxidoreductase | NAD + beta-D-Xylose <-> NADH + H+ + D-Xylonolactone | cytosol | 1.1.1.121 | ppm:PPSC2_10590 | -
ATP:D-ribulose 5-phosphotransferase | alpha-D-Ribulose + ATP <-> ADP + H+ + D-Ribulose5-phosphate | cytosol | 2.7.1.16 | cpot:FOB25_07335 or srz:AXX16_0957 or bbar:RHAL1_01236 | -
GALU | UTP + Glucose-1-phosphate <-> PPi + UDP-glucose | cytosol | 2.7.7.9 | cyo:CD187_10730 or cbra:A6J81_00860 | -
2-Dehydro-3-Deoxy-D-Pentonate Glycolaldehyde-Lyase (Pyruvate-Forming) | 2-Dehydro-3-deoxy-D-xylonate <-> Pyruvate + Glycolaldehyde | cytosol | 4.1.2.28 | cyo:CD187_23175 | -
L-Xylulose 1-Phosphate Glycolaldehyde-Lyase (Glycerone-Phosphate-Forming) | L-Xylulose 1-phosphate <-> Glycerone-phosphate + Glycolaldehyde | cytosol | 4.1.2.19 | cbra:A6J81_16245 | -
ATP:3-dehydro-L-gulonate 6-phosphotransferase | 3-Dehydro-L-gulonate + ATP <-> ADP + H+ + 3-keto-L-gulonate-6-phosphate | cytosol | 2.7.1.53 | cif:AL515_00440 | -
3-dehydro-L-gulonate-6-phosphate carboxy-lyase | 3-keto-L-gulonate-6-phosphate + H+ -> L-Xylulose 5-phosphate + CO2 | cytosol | 4.1.1.85 | cpar:CUC49_18460 or cyo:CD187_21550 | -
Ribulose Phosphate 3 Epimerase | L-ribulose-5-phosphate <-> L-Xylulose 5-phosphate | cytosol | 5.-.-.-, 5.1.3.1, 5.1.3.22 | cyo:CD187_21545 or cpar:CUC49_18465 | -
ATP:L-xylulose 5-phosphotransferase | L-Lyxulose + ATP <-> L-Xylulose 5-phosphate + ADP + H+ | cytosol | 2.7.1.53 | cif:AL515_00440 | -
Atp:L-Xylulose 1-Phosphotransferase | ATP + L-Lyxulose <-> L-Xylulose 1-phosphate + ADP + H+ | cytosol | 2.7.1.5 | cyo:CD187_23210 | -
D-Altronate:NAD+ 3-oxidoreductase | NAD + D-Altronate <-> D-Tagaturonate + NADH + H+ | cytosol | 1.1.1.58 | cyo:CD187_12220 or cpot:FOB25_07875 | -
D-Galacturonate aldose-ketose-isomerase | galacturonate <-> D-Tagaturonate | cytosol | 5.3.1.12 | cyo:CD187_03070 | -
2,3-cis-polyol(DPN) dehydrogenase (C3-5) | Xylitol + NAD <-> NADH + H+ + D-Lyxulose | cytosol | 1.1.1.9 | fpla:A4U99_04395 or vig:BKP57_15720 or cpar:CUC49_06180 | -
D-Lyxose aldose-ketose-isomerase | D-Lyxulose <-> alpha-D-Lyxose | cytosol | 5.3.1.15 | cpar:CUC49_18830 or cif:AL515_03155 | -
Xylulokinase | ATP + D-Lyxulose <-> ADP + H+ + D-Xylulose5-phosphate | cytosol | 2.7.1.17 | cpot:FOB25_12190 | -
L-ribulose-5-phosphate 4-epimerase | L-ribulose-5-phosphate <-> D-Xylulose5-phosphate | cytosol | 5.1.3.4 | cpar:CUC49_18470 or cpot:FOB25_07345 or cbra:A6J81_14515 | -
D-xylose aldose-ketose-isomerase | alpha-D-Xylose <-> D-Lyxulose | cytosol | 5.3.1.5 | cbra:A6J81_18120 | -
D-arabinitol:NAD 4-oxidoreductase | D-Lyxitol + NAD <-> NADH + H+ + D-Lyxulose | cytosol | 1.1.1.11 | psts:E05_23030 | -
3-Dehydro-L-gulonate:NAD+ 2-oxidoreductase | NAD + 3-Dehydro-L-gulonate <-> 2,3-Dioxo-L-gulonate + NADH + H+ | cytosol | 1.1.1.130 | cfq:C2U38_26735 | -
3-Dehydro-L-gulonate:NADP+ 2-oxidoreductase | NADP + 3-Dehydro-L-gulonate <-> NADPH + H+ + 2,3-Dioxo-L-gulonate | cytosol | 1.1.1.130 | cfq:C2U38_26735 | -
L-Arabinose aldose-ketose-isomerase | alpha-L-Arabinose <-> L-Ribulose | cytosol | 5.3.1.4 | cyo:CD187_20230 | -
ATP:L-ribulose 5-phosphotransferase | L-Ribulose + ATP <-> L-ribulose-5-phosphate + ADP + H+ | cytosol | 2.7.1.16 | cpot:FOB25_07335 | -